A KEGG organism pathway
Organism: Clostridium bornimense (Prokaryotes > Bacteria > Clostridia > Clostridium) (part 2 of 2)
Projected from a reference pathway through KEGG orthologs, so not all of it need apply to this organism.

[Further reactions]
  Citrate <=> cis-Aconitate. Citrate <=> cis-Aconitate + H2O (R01325, EC 4.2.1.3). Catalysed by aconitate hydratase A / 2-methylisocitrate dehydratase: CM240_1179.
  cis-Aconitate <=> Isocitrate. Isocitrate <=> cis-Aconitate + H2O (R01900, EC 4.2.1.3). Catalysed by aconitate hydratase A / 2-methylisocitrate dehydratase: CM240_1179.
  L-Arogenate <=> L-Phenylalanine. L-Arogenate <=> L-Phenylalanine + H2O + CO2 (R00691, EC 4.2.1.51). Catalysed by prephenate dehydratase: pheA1; chorismate mutase / prephenate dehydratase: CM240_0070.
  trans,trans-Farnesyl diphosphate <=> di-trans,poly-cis-Undecaprenyl diphosphate. trans,trans-Farnesyl diphosphate + 8 Isopentenyl diphosphate <=> di-trans,poly-cis-Undecaprenyl diphosphate + 8 Diphosphate (R06447, EC 2.5.1.31). Catalysed by undecaprenyl diphosphate synthase: CM240_0465, uppS (CM240_1714).
  Acyl-carrier protein + Malonyl-CoA <=> Malonyl-[acyl-carrier protein]. Malonyl-CoA + Acyl-carrier protein <=> CoA + Malonyl-[acyl-carrier protein] (R01626, EC 2.3.1.39). Catalysed by [acyl-carrier-protein] S-malonyltransferase: fabD (CM240_2650).
  Acetyl-CoA <=> Malonyl-CoA. ATP + Acetyl-CoA + HCO3- <=> ADP + Orthophosphate + Malonyl-CoA (R00742, EC 6.4.1.2). Catalysed by acetyl-CoA carboxylase, biotin carboxylase subunit: accC1 (CM240_2645); acetyl-CoA carboxylase carboxyl transferase subunit alpha: accA (CM240_2643); acetyl-CoA carboxylase carboxyl transferase subunit beta: accD (CM240_2644); acetyl-CoA carboxylase biotin carboxyl carrier protein: CM240_2647.
  Acetaldehyde <=> Acetate. Acetaldehyde + NAD+ + H2O <=> Acetate + NADH + H+ (R00710, EC 1.2.1.3). Catalysed by aldehyde dehydrogenase (NAD+): ywdH (CM240_0331).
  Malonyl-CoA <=> Dodecanoyl-[acyl-carrier protein]. Malonyl-CoA + Acetyl-CoA <=> Dodecanoyl-[acyl-carrier protein] (R11671). Catalysed by 3-oxoacyl-[acyl-carrier protein] reductase: CM240_1177, fabG (CM240_2649); [acyl-carrier-protein] S-malonyltransferase: fabD.
  L-Aspartate <=> Oxaloacetate. L-Aspartate + 2-Oxoglutarate <=> Oxaloacetate + L-Glutamate (R00355, EC 2.6.1.1). Catalysed by aspartate aminotransferase: aspB; aspartate aminotransferase: CM240_0481.
  2,3-Bis-(O-geranylgeranyl)-sn-glycerol 1-phosphate <=> 2,3-Bis-(O-phytanyl)-sn-glycerol 1-phosphate. 2,3-Bis-(O-phytanyl)-sn-glycerol 1-phosphate + 8 NAD+ <=> 2,3-Bis-(O-geranylgeranyl)-sn-glycerol 1-phosphate + 8 NADH + 8 H+ (R10325, EC 1.3.1.101). Catalysed by digeranylgeranylglycerophospholipid reductase: CM240_1758, CM240_1759.
  2,3-Bis-(O-geranylgeranyl)-sn-glycerol 1-phosphate <=> 2,3-Bis-(O-phytanyl)-sn-glycerol 1-phosphate. 2,3-Bis-(O-phytanyl)-sn-glycerol 1-phosphate + 8 NADP+ <=> 2,3-Bis-(O-geranylgeranyl)-sn-glycerol 1-phosphate + 8 NADPH + 8 H+ (R10326, EC 1.3.1.101). Catalysed by digeranylgeranylglycerophospholipid reductase: CM240_1758, CM240_1759.
  2,3-Bis-(O-geranylgeranyl)-sn-glycerol 1-phosphate <=> 2,3-Bis-(O-phytanyl)-sn-glycerol 1-phosphate. 2,3-Bis-(O-phytanyl)-sn-glycerol 1-phosphate + Acceptor <=> 2,3-Bis-(O-geranylgeranyl)-sn-glycerol 1-phosphate + Reduced acceptor (R10331, EC 1.3.7.11). Catalysed by digeranylgeranylglycerophospholipid reductase: CM240_1758, CM240_1759.
  Pyruvate <=> Phosphoenolpyruvate. ATP + Pyruvate <=> ADP + Phosphoenolpyruvate (R00200, EC 2.7.1.40). Catalysed by pyruvate kinase: pyk (CM240_0576).
  Pyruvate <=> Acetyl-CoA. Pyruvate + CoA + NAD+ <=> Acetyl-CoA + CO2 + NADH + H+ (R00209, EC 1.2.1.104). Catalysed by dihydrolipoyl dehydrogenase: CM240_2806.
  Pyruvate <=> Acetyl-CoA. 2 Reduced ferredoxin + Acetyl-CoA + CO2 + 2 H+ <=> 2 Oxidized ferredoxin + Pyruvate + CoA (R01196, EC 1.2.7.1). Catalysed by pyruvate-ferredoxin/flavodoxin oxidoreductase: nifJ (CM240_1555).
  L-Tyrosine <=> 3-(4-Hydroxyphenyl)pyruvate. L-Tyrosine + 2-Oxoglutarate <=> 3-(4-Hydroxyphenyl)pyruvate + L-Glutamate (R00734, EC 2.6.1.1, 2.6.1.9). Catalysed by aspartate aminotransferase: aspB; histidinol-phosphate aminotransferase: hisC1, hisC3; aspartate aminotransferase: CM240_0481.
  Dimethylallyl diphosphate <=> tRNA containing 6-isopentenyladenosine. Dimethylallyl diphosphate + tRNA adenine <=> Diphosphate + tRNA containing 6-isopentenyladenosine (R01122, EC 2.5.1.75). Catalysed by tRNA dimethylallyltransferase: miaA (CM240_1229).
  Dimethylallyl diphosphate <=> 1-Hydroxy-2-methyl-2-butenyl 4-diphosphate. Dimethylallyl diphosphate + 2 Oxidized ferredoxin + H2O <=> 1-Hydroxy-2-methyl-2-butenyl 4-diphosphate + 2 Reduced ferredoxin + 2 H+ (R08210, EC 1.17.7.4). Catalysed by 4-hydroxy-3-methylbut-2-en-1-yl diphosphate reductase: ispH.
  Menaquinone <=> Menaquinol. Menaquinone + H+ + NADH <=> Menaquinol + NAD+ (R02964, EC 1.6.5.2). Catalysed by NAD(P)H dehydrogenase (quinone): CM240_3067.
  Phylloquinol <=> Phylloquinone. Phylloquinone + NADH + H+ <=> Phylloquinol + NAD+ (R03816, EC 1.6.5.2). Catalysed by NAD(P)H dehydrogenase (quinone): CM240_3067.
  2-Oxoglutarate <=> Succinyl-CoA. 2-Oxoglutarate + CoA + NAD+ <=> Succinyl-CoA + CO2 + NADH + H+ (R08549, EC 1.2.1.105). Catalysed by dihydrolipoyl dehydrogenase: CM240_2806.
  L-Glutamate <=> 2-Oxoglutarate. 2 L-Glutamate + NADP+ <=> L-Glutamine + 2-Oxoglutarate + NADPH + H+ (R00114, EC 1.4.1.13). Catalysed by glutamate synthase (NADPH) large chain: gltB1 (CM240_0577); glutamate synthase (NADPH) small chain: gltB3 (CM240_0578), sudA (CM240_2149).
  L-Glutamate <=> L-Glutamyl 5-phosphate. ATP + L-Glutamate <=> ADP + L-Glutamyl 5-phosphate (R00239, EC 2.7.2.11). Catalysed by glutamate 5-kinase: proB (CM240_2596).
  N-Acetyl-L-glutamate <=> N-Acetyl-L-glutamate 5-phosphate. ATP + N-Acetyl-L-glutamate <=> ADP + N-Acetyl-L-glutamate 5-phosphate (R02649, EC 2.7.2.8). Catalysed by acetylglutamate kinase: argB (CM240_2206).
  3-Phospho-D-glycerate <=> 3-Phospho-D-glyceroyl phosphate. ATP + 3-Phospho-D-glycerate <=> ADP + 3-Phospho-D-glyceroyl phosphate (R01512, EC 2.7.2.3). Catalysed by phosphoglycerate kinase: pgk (CM240_0989).
  3-Phospho-D-glycerate <=> 3-Phosphonooxypyruvate. 3-Phospho-D-glycerate + NAD+ <=> 3-Phosphonooxypyruvate + NADH + H+ (R01513, EC 1.1.1.95). Catalysed by D-3-phosphoglycerate dehydrogenase / 2-oxoglutarate reductase: serA (CM240_1368).
  L-Serine <=> Pyruvate. L-Serine <=> Pyruvate + Ammonia (R00220, EC 4.3.1.17, 4.3.1.19). Catalysed by L-serine dehydratase: sdhB (CM240_0957), sdaAA (CM240_0958), CM240_2741, CM240_2742; threonine dehydratase: tdcB (CM240_0802).
  L-Cystathionine <=> L-Homocysteine. L-Cystathionine + H2O <=> L-Homocysteine + Ammonia + Pyruvate (R01286, EC 4.4.1.13). Catalysed by cysteine-S-conjugate beta-lyase: CM240_0301.
  L-Homocysteine <=> L-Methionine. 5-Methyltetrahydrofolate + L-Homocysteine <=> Tetrahydrofolate + L-Methionine (R00946, EC 2.1.1.13). Catalysed by 5-methyltetrahydrofolate--homocysteine methyltransferase: metH (CM240_2624); methionine synthase / methylenetetrahydrofolate reductase (NADH): CM240_2127.
  2-(2'-Methylthio)ethylmalic acid <=> 3-(2'-Methylthio)ethylmalic acid (R08620, EC 4.2.1.170). Catalysed by 3-isopropylmalate/(R)-2-methylmalate dehydratase large subunit: leuC.
  2-Oxo-5-methylthiopentanoic acid <=> Homomethionine. 2-Oxo-5-methylthiopentanoic acid + L-Amino acid <=> Homomethionine + 2-Oxo acid (R08622, EC 2.6.1.-). Catalysed by branched-chain amino acid aminotransferase: CM240_1553, ilvE.
  L-Homocysteine <=> L-Methionine. 5-Methyltetrahydropteroyltri-L-glutamate + L-Homocysteine <=> Tetrahydropteroyltri-L-glutamate + L-Methionine (R04405, EC 2.1.1.14). Catalysed by 5-methyltetrahydropteroyltriglutamate--homocysteine methyltransferase: metE (CM240_2864).
  D-Glycerate <=> 2-Phospho-D-glycerate. D-Glycerate + ATP <=> 2-Phospho-D-glycerate + ADP (R08572, EC 2.7.1.165). Catalysed by glycerate 2-kinase: glxK (CM240_1080).
  2-Phospho-D-glycerate <=> Phosphoenolpyruvate. 2-Phospho-D-glycerate <=> Phosphoenolpyruvate + H2O (R00658, EC 4.2.1.11). Catalysed by enolase 1/2/3: eno (CM240_0995), eno (CM240_2999).
  2-Phospho-D-glycerate <=> 3-Phospho-D-glycerate (R01518, EC 5.4.2.11, 5.4.2.12). Catalysed by 2,3-bisphosphoglycerate-dependent phosphoglycerate mutase: gpmA (CM240_0427); 2,3-bisphosphoglycerate-independent phosphoglycerate mutase: gpmI (CM240_0991); 2,3-bisphosphoglycerate-independent phosphoglycerate mutase: CM240_1156.
  Ammonia <=> L-Glutamine. L-Glutamine + H2O <=> L-Glutamate + Ammonia (R00256, EC 6.3.5.5). Catalysed by carbamoyl-phosphate synthase large subunit: CM240_1668, carB; carbamoyl-phosphate synthase small subunit: carA.
  L-Proline <=> (S)-1-Pyrroline-5-carboxylate. L-Proline + NAD+ <=> (S)-1-Pyrroline-5-carboxylate + NADH + H+ (R01248, EC 1.5.1.2). Catalysed by pyrroline-5-carboxylate reductase: proC (CM240_2595).
  L-Proline <=> (S)-1-Pyrroline-5-carboxylate. L-Proline + NADP+ <=> (S)-1-Pyrroline-5-carboxylate + NADPH + H+ (R01251, EC 1.5.1.2). Catalysed by pyrroline-5-carboxylate reductase: proC.
  Links D-Glyceraldehyde and D-Glycerate. D-Glyceraldehyde + NAD+ + H2O <=> D-Glycerate + NADH + H+ (R01752, EC 1.2.1.3). Catalysed by aldehyde dehydrogenase (NAD+): ywdH.
  Links Triacylglycerol and 1,2-Diacyl-sn-glycerol. Triacylglycerol + H2O <=> 1,2-Diacyl-sn-glycerol + Fatty acid (R02250, EC 3.1.1.3). Catalysed by triacylglycerol lipase: CM240_0436.
  CDP-diacylglycerol <=> Phosphatidylserine. CDP-diacylglycerol + L-Serine <=> CMP + Phosphatidylserine (R01800, EC 2.7.8.8). Catalysed by CDP-diacylglycerol---serine O-phosphatidyltransferase: CM240_0962.
  Phosphatidylserine <=> Phosphatidylethanolamine. Phosphatidylserine <=> Phosphatidylethanolamine + CO2 (R02055, EC 4.1.1.65). Catalysed by phosphatidylserine decarboxylase: psd1 (CM240_0037).
  Phosphatidate <=> CDP-diacylglycerol. CTP + Phosphatidate <=> Diphosphate + CDP-diacylglycerol (R01799, EC 2.7.7.41). Catalysed by phosphatidate cytidylyltransferase: cdsA (CM240_1713).
  Phosphatidate <=> 1-Acyl-sn-glycerol 3-phosphate. Phosphatidate + CoA <=> 1-Acyl-sn-glycerol 3-phosphate + Acyl-CoA (R02241, EC 2.3.1.51). Catalysed by 1-acyl-sn-glycerol-3-phosphate acyltransferase: CM240_0969, CM240_1304.
  1,2-Diacyl-sn-glycerol <=> Phosphatidate. ATP + 1,2-Diacyl-sn-glycerol <=> ADP + Phosphatidate (R02240, EC 2.7.1.107). Catalysed by diacylglycerol kinase (ATP): CM240_1469.
  ADP <=> ATP. ATP + NDP <=> ADP + Nucleoside triphosphate (R00331, EC 2.7.4.6). Catalysed by nucleoside-diphosphate kinase: CM240_0741, CM240_0821.
  L-Glutamate 5-semialdehyde <=> L-Glutamyl 5-phosphate. L-Glutamate 5-semialdehyde + Orthophosphate + NADP+ <=> L-Glutamyl 5-phosphate + NADPH + H+ (R03313, EC 1.2.1.41). Catalysed by glutamate-5-semialdehyde dehydrogenase: proA (CM240_1108).
  N-Acetyl-L-glutamate 5-semialdehyde <=> N-Acetyl-L-glutamate 5-phosphate. N-Acetyl-L-glutamate 5-semialdehyde + Orthophosphate + NADP+ <=> N-Acetyl-L-glutamate 5-phosphate + NADPH + H+ (R03443, EC 1.2.1.38). Catalysed by N-acetyl-gamma-glutamyl-phosphate reductase: argC (CM240_2205).
  S-Adenosylmethioninamine + Putrescine <=> Spermidine. S-Adenosylmethioninamine + Putrescine <=> 5'-Methylthioadenosine + Spermidine (R01920, EC 2.5.1.16). Catalysed by spermidine synthase: speE (CM240_0260).
  sn-Glycerol 3-phosphate <=> Glycerone phosphate. sn-Glycerol 3-phosphate + NAD+ <=> Glycerone phosphate + NADH + H+ (R00842, EC 1.1.1.94). Catalysed by glycerol-3-phosphate dehydrogenase (NAD(P)+): gpsA (CM240_1931).
  sn-Glycerol 3-phosphate <=> Glycerone phosphate. sn-Glycerol 3-phosphate + NADP+ <=> Glycerone phosphate + NADPH + H+ (R00844, EC 1.1.1.94). Catalysed by glycerol-3-phosphate dehydrogenase (NAD(P)+): gpsA.
  sn-Glycerol 3-phosphate <=> Glycerone phosphate. sn-Glycerol 3-phosphate + FAD <=> Glycerone phosphate + FADH2 (R00848, EC 1.1.5.3). Catalysed by glycerol-3-phosphate dehydrogenase: CM240_3097.
  D-Ribulose 5-phosphate <=> D-Xylulose 5-phosphate (R01529, EC 5.1.3.1). Catalysed by ribulose-phosphate 3-epimerase: rpe (CM240_1914).
  D-Fructose 6-phosphate <=> D-Fructose 1,6-bisphosphate. ATP + D-Fructose 6-phosphate <=> ADP + D-Fructose 1,6-bisphosphate (R00756, EC 2.7.1.11). Catalysed by 6-phosphofructokinase 1: pfkA (CM240_0575); ATP-dependent phosphofructokinase / diphosphate-dependent phosphofructokinase: pfkA2 (CM240_1311), CM240_2148.
  D-Fructose 1,6-bisphosphate <=> Glycerone phosphate + D-Glyceraldehyde 3-phosphate (R01068, EC 4.1.2.13). Catalysed by fructose-bisphosphate aldolase, class II: fba (CM240_1099).
  D-Glyceraldehyde 3-phosphate <=> Glycerone phosphate (R01015, EC 5.3.1.1). Catalysed by triosephosphate isomerase (TIM): tpiA (CM240_0990).
  D-Glyceraldehyde 3-phosphate <=> 3-Phospho-D-glyceroyl phosphate. D-Glyceraldehyde 3-phosphate + Orthophosphate + NAD+ <=> 3-Phospho-D-glyceroyl phosphate + NADH + H+ (R01061, EC 1.2.1.12). Catalysed by glyceraldehyde 3-phosphate dehydrogenase (phosphorylating): gap (CM240_0988).
  D-Glyceraldehyde 3-phosphate + D-Fructose 6-phosphate <=> D-Erythrose 4-phosphate + D-Xylulose 5-phosphate. D-Fructose 6-phosphate + D-Glyceraldehyde 3-phosphate <=> D-Erythrose 4-phosphate + D-Xylulose 5-phosphate (R01067, EC 2.2.1.1). Catalysed by transketolase: CM240_2366, CM240_2367.
  D-Glyceraldehyde 3-phosphate + Sedoheptulose 7-phosphate <=> D-Xylulose 5-phosphate + D-Ribose 5-phosphate. Sedoheptulose 7-phosphate + D-Glyceraldehyde 3-phosphate <=> D-Ribose 5-phosphate + D-Xylulose 5-phosphate (R01641, EC 2.2.1.1). Catalysed by transketolase: CM240_2366, CM240_2367.
  D-Ribose 5-phosphate <=> 5-Phospho-alpha-D-ribose 1-diphosphate. ATP + D-Ribose 5-phosphate <=> AMP + 5-Phospho-alpha-D-ribose 1-diphosphate (R01049, EC 2.7.6.1). Catalysed by ribose-phosphate pyrophosphokinase: CM240_0800, CM240_1882, prs (CM240_2537).
  D-Ribose 5-phosphate <=> D-Ribulose 5-phosphate (R01056, EC 5.3.1.6). Catalysed by ribose 5-phosphate isomerase B: CM240_2293.
  D-Fructose 6-phosphate <=> D-Fructose 1,6-bisphosphate. Diphosphate + D-Fructose 6-phosphate <=> Orthophosphate + D-Fructose 1,6-bisphosphate (R00764, EC 2.7.1.90). Catalysed by ATP-dependent phosphofructokinase / diphosphate-dependent phosphofructokinase: pfkA2, CM240_2148.
  L-2-Aminoadipate <=> 2-Oxoadipate. L-2-Aminoadipate + 2-Oxoglutarate <=> 2-Oxoadipate + L-Glutamate (R01939, EC 2.6.1.39). Catalysed by 2-aminoadipate transaminase: CM240_2615.
  2-Oxoadipate <=> Glutaryl-CoA. 2-Oxoadipate + CoA + NAD+ <=> Glutaryl-CoA + CO2 + NADH + H+ (R01933, EC 1.2.1.-). Catalysed by dihydrolipoyl dehydrogenase: CM240_2806.
  Indole <=> L-Tryptophan. L-Serine + Indole <=> L-Tryptophan + H2O (R00674, EC 4.2.1.20). Catalysed by tryptophan synthase alpha chain: trpA; tryptophan synthase beta chain: trpB1, trpB3.
  S-Adenosyl-L-methionine <=> S-Adenosylmethioninamine. S-Adenosyl-L-methionine + H+ <=> S-Adenosylmethioninamine + CO2 (R00178, EC 4.1.1.50). Catalysed by S-adenosylmethionine decarboxylase: CM240_0261.
  Urea <=> Urea-1-carboxylate. ATP + Urea + HCO3- <=> ADP + Orthophosphate + Urea-1-carboxylate (R00774, EC 6.3.4.6). Catalysed by urea/guanidine carboxylase: DUR1 (CM240_3172).
  Urea-1-carboxylate <=> CO2. Urea-1-carboxylate + H2O <=> 2 CO2 + 2 Ammonia (R00005, EC 3.5.1.54). Catalysed by allophanate hydrolase: CM240_3171.
  L-Arginine <=> Agmatine. L-Arginine <=> Agmatine + CO2 (R00566, EC 4.1.1.19). Catalysed by arginine decarboxylase: speA (CM240_2081).
  Prephenate <=> 3-(4-Hydroxyphenyl)pyruvate. Prephenate + NAD+ <=> 3-(4-Hydroxyphenyl)pyruvate + CO2 + NADH + H+ (R01728, EC 1.3.1.12). Catalysed by prephenate dehydrogenase: tyrA (CM240_0066).
  Isocitrate <=> Oxalosuccinate. Isocitrate + NADP+ <=> Oxalosuccinate + NADPH + H+ (R01899, EC 1.1.1.42). Catalysed by isocitrate dehydrogenase: idhM (CM240_1832).
  Oxalosuccinate <=> 2-Oxoglutarate. Oxalosuccinate <=> 2-Oxoglutarate + CO2 (R00268, EC 1.1.1.42). Catalysed by isocitrate dehydrogenase: idhM.
  (S)-Malate <=> Fumarate. (S)-Malate <=> Fumarate + H2O (R01082, EC 4.2.1.2). Catalysed by fumarate hydratase subunit alpha: CM240_0031; fumarate hydratase subunit beta: CM240_0032.
  D-Glucose 1-phosphate <=> alpha-D-Glucose 6-phosphate (R00959, EC 5.4.2.2). Catalysed by phosphoglucomutase: pgcA (CM240_2048).
  alpha-D-Glucose 6-phosphate <=> beta-D-Glucose 6-phosphate (R02739, EC 5.3.1.9). Catalysed by glucose-6-phosphate isomerase: pgi (CM240_2199).
  alpha-D-Glucose 6-phosphate <=> beta-D-Fructose 6-phosphate (R02740, EC 5.3.1.9). Catalysed by glucose-6-phosphate isomerase: pgi.
  alpha-D-Glucose 6-phosphate <=> D-Fructose 6-phosphate (R13199, EC 5.3.1.9). Catalysed by glucose-6-phosphate isomerase: pgi.
  D-Glucose 1-phosphate <=> D-Glucose 6-phosphate (R08639, EC 5.4.2.2). Catalysed by phosphoglucomutase: pgcA.
  D-Glucose 6-phosphate <=> D-Glucose. ATP + D-Glucose <=> ADP + D-Glucose 6-phosphate (R00299, EC 2.7.1.2). Catalysed by glucokinase: CM240_0580.
  D-Glucose 6-phosphate <=> D-Fructose 6-phosphate (R00771, EC 5.3.1.9). Catalysed by glucose-6-phosphate isomerase: pgi.
  Starch <=> D-Glucose 1-phosphate. Starch + Orthophosphate <=> Amylose + D-Glucose 1-phosphate (R02111, EC 2.4.1.1). Catalysed by glycogen phosphorylase: malP (CM240_0412), GlyP (CM240_2345); 4-alpha-glucanotransferase: malQ (CM240_1993); pullulanase: pulA1 (CM240_2198), pulA3 (CM240_2616), amyX (CM240_2617).
  Starch <=> Maltose + Dextrin. Starch <=> Dextrin + Maltose (R02112, EC 3.2.1.1, 3.2.1.133). Catalysed by alpha-amylase: CM240_0876, CM240_3315; cyclomaltodextrinase / maltogenic alpha-amylase / neopullulanase: CM240_1115, CM240_3364.
  Maltodextrin <=> Maltose. Maltodextrin + H2O <=> Maltose (R11262, EC 3.2.1.1, 3.2.1.133). Catalysed by alpha-amylase: CM240_0876, CM240_3315; cyclomaltodextrinase / maltogenic alpha-amylase / neopullulanase: CM240_1115, CM240_3364.
  L-Homoserine <=> O-Succinyl-L-homoserine. Succinyl-CoA + L-Homoserine <=> CoA + O-Succinyl-L-homoserine (R01777, EC 2.3.1.46). Catalysed by homoserine O-succinyltransferase/O-acetyltransferase: metA (CM240_0591).
  L-Threonine <=> Glycine. L-Threonine <=> Glycine + Acetaldehyde (R00751, EC 4.1.2.48). Catalysed by threonine aldolase: CM240_3336.
  L-Threonine <=> 2-Oxobutanoate. L-Threonine <=> 2-Oxobutanoate + Ammonia (R00996, EC 4.3.1.19). Catalysed by threonine dehydratase: tdcB.
  Aminofructose 6-phosphate <=> Iminoerythrose 4-phosphate. Aminofructose 6-phosphate + D-Ribose 5-phosphate <=> Iminoerythrose 4-phosphate + Sedoheptulose 7-phosphate (R06590, EC 2.2.1.1). Catalysed by transketolase: CM240_2366, CM240_2367.
  AMP <=> ADP. ATP + AMP <=> 2 ADP (R00127, EC 2.7.4.3). Catalysed by adenylate kinase: adk (CM240_2431).
  IMP <=> 1-(5'-Phosphoribosyl)-5-formamido-4-imidazolecarboxamide. IMP + H2O <=> 1-(5'-Phosphoribosyl)-5-formamido-4-imidazolecarboxamide (R01127, EC 3.5.4.10). Catalysed by phosphoribosylaminoimidazolecarboxamide formyltransferase / IMP cyclohydrolase: purH (CM240_2134), ADE16 (CM240_2891).
  IMP <=> Xanthosine 5'-phosphate. IMP + NAD+ + H2O <=> Xanthosine 5'-phosphate + NADH + H+ (R01130, EC 1.1.1.205). Catalysed by IMP dehydrogenase: guaB (CM240_0546).
  Xanthosine 5'-phosphate <=> Xanthine. Xanthosine 5'-phosphate + Diphosphate <=> Xanthine + 5-Phospho-alpha-D-ribose 1-diphosphate (R02142, EC 2.4.2.22, 2.4.2.8). Catalysed by hypoxanthine phosphoribosyltransferase: CM240_2511; xanthine phosphoribosyltransferase: xpt (CM240_0415).
  Xanthosine <=> Xanthine. Xanthosine + Orthophosphate <=> Xanthine + alpha-D-Ribose 1-phosphate (R02297, EC 2.4.2.1). Catalysed by purine-nucleoside phosphorylase: punA1 (CM240_1432), punA3 (CM240_1433).
  L-Asparagine <=> L-Aspartate. L-Asparagine + H2O <=> L-Aspartate + Ammonia (R00485, EC 3.5.1.1). Catalysed by L-asparaginase: ansA (CM240_1928).
  Sulfate <=> Adenylyl sulfate. ATP + Sulfate <=> Diphosphate + Adenylyl sulfate (R00529, EC 2.7.7.4). Catalysed by sulfate adenylyltransferase subunit 1: cysN (CM240_2794); sulfate adenylyltransferase subunit 2: cysD (CM240_2793).
  L-Asparagine <=> L-Aspartate. ATP + L-Aspartate + L-Glutamine + H2O <=> AMP + Diphosphate + L-Asparagine + L-Glutamate (R00578, EC 6.3.5.4). Catalysed by asparagine synthase (glutamine-hydrolysing): asnO (CM240_0140), asnB (CM240_2605).
  (S)-Lactate <=> Pyruvate. (S)-Lactate + NAD+ <=> Pyruvate + NADH + H+ (R00703, EC 1.1.1.27). Catalysed by L-lactate dehydrogenase: ldh1 (CM240_1552).
  Ethanol <=> Acetaldehyde. Ethanol + NAD+ <=> Acetaldehyde + NADH + H+ (R00754, EC 1.1.1.1). Catalysed by acetaldehyde dehydrogenase / alcohol dehydrogenase: adhE (CM240_1840).
  5-Phosphoribosylamine <=> 5-Phospho-alpha-D-ribose 1-diphosphate. 5-Phosphoribosylamine + Diphosphate + L-Glutamate <=> L-Glutamine + 5-Phospho-alpha-D-ribose 1-diphosphate + H2O (R01072, EC 2.4.2.14). Catalysed by amidophosphoribosyltransferase: purF (CM240_2138).
  L-Leucine <=> 4-Methyl-2-oxopentanoate. L-Leucine + 2-Oxoglutarate <=> 4-Methyl-2-oxopentanoate + L-Glutamate (R01090, EC 2.6.1.42). Catalysed by branched-chain amino acid aminotransferase: CM240_1553, ilvE.
  Butanoyl-CoA <=> Crotonoyl-CoA. Butanoyl-CoA + NAD+ <=> Crotonoyl-CoA + NADH + H+ (R01171, EC 1.3.1.44). Catalysed by enoyl-[acyl-carrier protein] reductase / trans-2-enoyl-CoA reductase (NAD+): CM240_1067.
  Butanoyl-CoA <=> Crotonoyl-CoA. Butanoyl-CoA + FAD <=> FADH2 + Crotonoyl-CoA (R01175, EC 1.3.8.1). Catalysed by butyryl-CoA dehydrogenase: bcd (CM240_1171).
  alpha-D-Glucose <=> beta-D-Glucose (R01602, EC 5.1.3.3). Catalysed by aldose 1-epimerase: CM240_1528.
  beta-D-Glucose <=> beta-D-Glucose 6-phosphate. ATP + beta-D-Glucose <=> ADP + beta-D-Glucose 6-phosphate (R01600, EC 2.7.1.2). Catalysed by glucokinase: CM240_0580.
  alpha-D-Glucose <=> alpha-D-Glucose 6-phosphate. ATP + alpha-D-Glucose <=> ADP + alpha-D-Glucose 6-phosphate (R01786, EC 2.7.1.2). Catalysed by glucokinase: CM240_0580.
  N-Acetylornithine <=> N-Acetyl-L-glutamate 5-semialdehyde. N-Acetylornithine + 2-Oxoglutarate <=> N-Acetyl-L-glutamate 5-semialdehyde + L-Glutamate (R02283, EC 2.6.1.11). Catalysed by acetylornithine/N-succinyldiaminopimelate aminotransferase: argD (CM240_2207).
  (S)-3-Hydroxybutanoyl-CoA <=> Crotonoyl-CoA. (S)-3-Hydroxybutanoyl-CoA <=> Crotonoyl-CoA + H2O (R03026, EC 4.2.1.150). Catalysed by short-chain-enoyl-CoA hydratase: crt (CM240_1170).
  (S)-2-Methylbutanoyl-CoA <=> 2-Methylbut-2-enoyl-CoA. (S)-2-Methylbutanoyl-CoA + Acceptor <=> 2-Methylbut-2-enoyl-CoA + Reduced acceptor (R03172, EC 1.3.8.1). Catalysed by butyryl-CoA dehydrogenase: bcd.
  5-Phosphoribosylamine <=> 5'-Phosphoribosylglycinamide. ATP + 5-Phosphoribosylamine + Glycine <=> ADP + Orthophosphate + 5'-Phosphoribosylglycinamide (R04144, EC 6.3.4.13). Catalysed by phosphoribosylamine---glycine ligase: purD (CM240_2133).
  5'-Phosphoribosylglycinamide <=> 5'-Phosphoribosyl-N-formylglycinamide. 10-Formyltetrahydrofolate + 5'-Phosphoribosylglycinamide <=> Tetrahydrofolate + 5'-Phosphoribosyl-N-formylglycinamide (R04325, EC 2.1.2.2). Catalysed by phosphoribosylglycinamide formyltransferase 1: purN (CM240_2136).
  5'-Phosphoribosyl-N-formylglycinamide <=> 2-(Formamido)-N1-(5'-phosphoribosyl)acetamidine. ATP + 5'-Phosphoribosyl-N-formylglycinamide + L-Glutamine + H2O <=> ADP + Orthophosphate + 2-(Formamido)-N1-(5'-phosphoribosyl)acetamidine + L-Glutamate (R04463, EC 6.3.5.3). Catalysed by phosphoribosylformylglycinamidine synthase: CM240_2142.
  2-(Formamido)-N1-(5'-phosphoribosyl)acetamidine <=> Aminoimidazole ribotide. ATP + 2-(Formamido)-N1-(5'-phosphoribosyl)acetamidine <=> ADP + Orthophosphate + Aminoimidazole ribotide (R04208, EC 6.3.3.1). Catalysed by phosphoribosylformylglycinamidine cyclo-ligase: purM (CM240_2137), CM240_2724.
  5-Carboxyamino-1-(5-phospho-D-ribosyl)imidazole <=> 1-(5-Phospho-D-ribosyl)-5-amino-4-imidazolecarboxylate (R07405, EC 5.4.99.18). Catalysed by 5-(carboxyamino)imidazole ribonucleotide mutase: purE (CM240_2140).
  1-(5-Phospho-D-ribosyl)-5-amino-4-imidazolecarboxylate <=> 1-(5'-Phosphoribosyl)-5-amino-4-(N-succinocarboxamide)-imidazole. ATP + 1-(5-Phospho-D-ribosyl)-5-amino-4-imidazolecarboxylate + L-Aspartate <=> ADP + Orthophosphate + 1-(5'-Phosphoribosyl)-5-amino-4-(N-succinocarboxamide)-imidazole (R04591, EC 6.3.2.6). Catalysed by phosphoribosylaminoimidazole-succinocarboxamide synthase: purC (CM240_2139).
  1-(5'-Phosphoribosyl)-5-amino-4-(N-succinocarboxamide)-imidazole <=> 1-(5'-Phosphoribosyl)-5-amino-4-imidazolecarboxamide. 1-(5'-Phosphoribosyl)-5-amino-4-(N-succinocarboxamide)-imidazole <=> Fumarate + 1-(5'-Phosphoribosyl)-5-amino-4-imidazolecarboxamide (R04559, EC 4.3.2.2). Catalysed by adenylosuccinate lyase: Adsl (CM240_1685).
  1-(5'-Phosphoribosyl)-5-amino-4-imidazolecarboxamide <=> 1-(5'-Phosphoribosyl)-5-formamido-4-imidazolecarboxamide. 10-Formyltetrahydrofolate + 1-(5'-Phosphoribosyl)-5-amino-4-imidazolecarboxamide <=> Tetrahydrofolate + 1-(5'-Phosphoribosyl)-5-formamido-4-imidazolecarboxamide (R04560, EC 2.1.2.3). Catalysed by phosphoribosylaminoimidazolecarboxamide formyltransferase / IMP cyclohydrolase: purH, ADE16.
  Links Sinigrin and Sinigrin-6-phosphate. Sinigrin + Protein N(pi)-phospho-L-histidine <=> Sinigrin-6-phosphate + Protein histidine (R13791, EC 2.7.1.-). Catalysed by beta-glucoside PTS system EIICBA component: CM240_1049, bglP (CM240_1756).
  UDP-glucose <=> D-Glucose 1-phosphate. UTP + D-Glucose 1-phosphate <=> Diphosphate + UDP-glucose (R00289, EC 2.7.7.9). Catalysed by UTP--glucose-1-phosphate uridylyltransferase: gtaB (CM240_2046).
  Sucrose <=> D-Fructose. Sucrose + H2O <=> D-Fructose + D-Glucose (R00801, EC 3.2.1.20). Catalysed by alpha-glucosidase: CM240_0420.
  Enzyme N6-(dihydrolipoyl)lysine + NAD+ <=> Enzyme N6-(lipoyl)lysine + NADH + H+ (R07618, EC 1.8.1.4). Catalysed by dihydrolipoyl dehydrogenase: CM240_2806.
  Sinigrin-6-phosphate + H2O <=> Allyl isothiocyanate + Sulfate + D-Glucose 6-phosphate (R13792, EC 3.2.1.86). Catalysed by 6-phospho-beta-glucosidase: bglC (CM240_1050), ascB (CM240_1755).

[Other genes on the map]
  ppdK (CM240_1573): Pyruvate, phosphate dikinase [K01006; EC 2.7.9.1]
  plsX (CM240_1897): Phosphate acyltransferase [K03621; EC 2.3.1.274]

The pathway described above: Biosynthesis of secondary metabolites - Clostridium bornimense
KEGG pathway clt01110

[Modules complete in this genome]
  Valine/isoleucine biosynthesis, pyruvate => valine / 2-oxobutanoate => isoleucine (M00019)
  Cysteine biosynthesis, serine => cysteine (M00021)
  Tryptophan biosynthesis, chorismate => tryptophan (M00023)
  Riboflavin biosynthesis, plants and bacteria, GTP => riboflavin/FMN/FAD (M00125)
  Histidine biosynthesis, PRPP => histidine (M00026)
  Threonine biosynthesis, aspartate => homoserine => threonine (M00018)
  Leucine biosynthesis, 2-oxoisovalerate => 2-oxoisocaproate (M00432)
  dTDP-L-Rha biosynthesis, Glc-1P => dTDP-L-Rha (M00793)
